Metabolic pathways - Haliotis cracherodii (black abalone) (part 4 of 9)
KEGG pathway hcra01100
Organism: Haliotis cracherodii (black abalone) (Eukaryotes > Animals > other Protostomes > Mollusks)
Projected from a reference pathway through KEGG orthologs, so not all of it need apply to this organism.
Only part of this genome's gene assignments is listed here.

O-glycan biosynthesis, mannose type (core M3) (module M00872, partly present)
(5) New starting compound: CTP + D-Ribitol 5-phosphate <=> CDP-ribitol. CTP + D-Ribitol 5-phosphate <=> Diphosphate + CDP-ribitol (R02921, EC 2.7.7.40). Catalysed by D-ribitol-5-phosphate cytidylyltransferase: 139465350.
(6) CDP-ribitol + Phospho-core M3 <=> (GalNAc)1 (GlcNAc)1 (Man)1 (Rib-ol)1 (P)2 (Ser/Thr)1. Reaction R12294.
(7) (GalNAc)1 (GlcNAc)1 (Man)1 (Rib-ol)1 (P)2 (Ser/Thr)1 <=> (GalNAc)1 (GlcNAc)1 (Man)1 (Rib-ol)2 (P)3 (Ser/Thr)1. G13093 + CDP-ribitol <=> G13094 + CMP (R12295, EC 2.7.8.-). Catalysed by fukutin-related protein: 139468314.
(8) (GalNAc)1 (GlcNAc)1 (Man)1 (Rib-ol)2 (P)3 (Ser/Thr)1 <=> (GalNAc)1 (GlcNAc)1 (Man)1 (Rib-ol)2 (Xyl)1 (P)3 (Ser/Thr)1. UDP-D-xylose + G13094 <=> UDP + G13095 (R12244, EC 2.4.2.61). Catalysed by alpha-dystroglycan beta1,4-xylosyltransferase: 139444840.
(9) (GalNAc)1 (GlcNAc)1 (Man)1 (Rib-ol)2 (Xyl)1 (P)3 (Ser/Thr)1 <=> (GalNAc)1 (GlcA)1 (GlcNAc)1 (Man)1 (Rib-ol)2 (Xyl)1 (P)3 (Ser/Thr)1. G13095 + UDP-D-glucuronate <=> G13096 + UDP (R12296, EC 2.4.1.-). Catalysed by beta-1,4-glucuronyltransferase 1: 139442669.
(10) (GalNAc)1 (GlcA)1 (GlcNAc)1 (Man)1 (Rib-ol)2 (Xyl)1 (P)3 (Ser/Thr)1 <=> (GalNAc)1 (GlcA)1 (GlcNAc)1 (Man)1 (Rib-ol)2 (Xyl)2 (P)3 (Ser/Thr)1. G13096 + UDP-D-xylose <=> G13097 + UDP (R12297, EC 2.4.2.-). Catalysed by glycosyltransferase-like protein LARGE: 139462218.
(11) (GalNAc)1 (GlcA)1 (GlcNAc)1 (Man)1 (Rib-ol)2 (Xyl)2 (P)3 (Ser/Thr)1 <=> (GalNAc)1 (GlcA)2 (GlcNAc)1 (Man)1 (Rib-ol)2 (Xyl)2 (P)3 (Ser/Thr)1. G13097 + UDP-D-glucuronate <=> G13098 + UDP (R12298, EC 2.4.1.-). Catalysed by glycosyltransferase-like protein LARGE: 139462218.

GPI-anchor biosynthesis, core oligosaccharide (module M00065, partly present)
(1) 1-Phosphatidyl-D-myo-inositol <=> (GlcNAc)1 (Ino-P)1. UDP-N-acetyl-D-glucosamine + 1-Phosphatidyl-D-myo-inositol <=> UDP + G00143 (R05916, EC 2.4.1.198). Catalysed by phosphatidylinositol N-acetylglucosaminyltransferase subunit A: 139477743; phosphatidylinositol N-acetylglucosaminyltransferase subunit H: 139443433; phosphatidylinositol N-acetylglucosaminyltransferase subunit C: 139473077; phosphatidylinositol N-acetylglucosaminyltransferase subunit Q: 139468804; phosphatidylinositol N-acetylglucosaminyltransferase subunit P: 139471271; dolichol phosphate-mannose biosynthesis regulatory protein: 139459065.
(2) (GlcNAc)1 (Ino-P)1 <=> (GlcN)1 (Ino-P)1. G00143 + H2O <=> G00144 + Acetate (R05917, EC 3.5.1.89). Catalysed by N-acetylglucosaminylphosphatidylinositol deacetylase: 139472328.
(3) (GlcN)1 (Ino-P)1 <=> (GlcN)1 (Ino(acyl)-P)1. Reaction R05918.
(4) (GlcN)1 (Ino(acyl)-P)1 <=> (GlcN)1 (Ino(acyl)-P)1 (Man)1. Dolichyl phosphate D-mannose + G00145 <=> Dolichyl phosphate + G00146 (R05919, EC 2.4.1.-). Catalysed by GPI mannosyltransferase 1 subunit M: 139454557; GPI mannosyltransferase 1 subunit X: 139468705.
(5) (GlcN)1 (Ino(acyl)-P)1 (Man)1 <=> (GlcN)1 (Ino(acyl)-P)1 (Man)2. G00146 + Dolichyl phosphate D-mannose <=> G13128 + Dolichyl phosphate (R12350, EC 2.4.1.-). Catalysed by GPI mannosyltransferase 2: 139467024.
(6) (GlcN)1 (Ino(acyl)-P)1 (Man)2 <=> (GlcN)1 (Ino(acyl)-P)1 (Man)2 (EtN)1 (P)1. G13128 + Phosphatidylethanolamine <=> G00148 + 1,2-Diacyl-sn-glycerol (R12351, EC 2.7.-.-). Catalysed by GPI ethanolamine phosphate transferase 1: 139454569.
(7) (GlcN)1 (Ino(acyl)-P)1 (Man)2 (EtN)1 (P)1 <=> (GlcN)1 (Ino(acyl)-P)1 (Man)3 (EtN)1 (P)1. Dolichyl phosphate D-mannose + G00148 <=> Dolichyl phosphate + G00149 (R05922, EC 2.4.1.-). Catalysed by GPI mannosyltransferase 3: 139480058.
(8) (GlcN)1 (Ino(acyl)-P)1 (Man)3 (EtN)1 (P)1 <=> (GlcN)1 (Ino(acyl)-P)1 (Man)3 (EtN)2 (P)2. Phosphatidylethanolamine + G00149 <=> 1,2-Diacyl-sn-glycerol + G13044 (R08107, EC 2.7.-.-). Catalysed by GPI ethanolamine phosphate transferase 2/3 subunit F: 139442873; GPI ethanolamine phosphate transferase 3 subunit O: 139465780.
(9) (GlcN)1 (Ino(acyl)-P)1 (Man)3 (EtN)2 (P)2 <=> (GlcN)1 (Ino(acyl)-P)1 (Man)3 (EtN)3 (P)3. Phosphatidylethanolamine + G13044 <=> 1,2-Diacyl-sn-glycerol + G13152 (R12702, EC 2.7.-.-). Catalysed by GPI ethanolamine phosphate transferase 2/3 subunit F: 139442873.

Adenine ribonucleotide degradation, AMP => Urate (module M00958, partly present)
(1) AMP <=> IMP. AMP + H2O <=> IMP + Ammonia (R00181, EC 3.5.4.6). Catalysed by AMP deaminase: 139477126.
(2) IMP <=> Inosine. IMP + H2O <=> Inosine + Orthophosphate (R01126, EC 3.1.3.5). Catalysed by 5'-nucleotidase: 139454355, 139468619; 5'-nucleotidase: 139473613.
(3) From the substrate of step 1: AMP <=> Adenosine. AMP + H2O <=> Adenosine + Orthophosphate (R00183, EC 3.1.3.5). Catalysed by 5'-nucleotidase: 139454355, 139468619; 5'-nucleotidase: 139473613.
(4) Adenosine <=> Inosine. Adenosine + H2O <=> Inosine + Ammonia (R01560, EC 3.5.4.4). Catalysed by adenosine deaminase CECR1: 139462385.
(5) Inosine <=> Hypoxanthine. Reaction R01863.
(6) Hypoxanthine <=> Xanthine. Hypoxanthine + NAD+ + H2O <=> Xanthine + NADH + H+ (R01768, EC 1.17.1.4). Catalysed by xanthine dehydrogenase/oxidase: 139442092, 139442456, 139442867, 139466749, 139466752, 139468006. Alternatively: Hypoxanthine + Oxygen + H2O <=> Xanthine + Hydrogen peroxide (R01769, EC 1.17.3.2). Catalysed by xanthine dehydrogenase/oxidase: 139442092, 139442456, 139442867, 139466749, 139466752, 139468006.
(7) Xanthine <=> Urate. Xanthine + NAD+ + H2O <=> Urate + NADH + H+ (R02103, EC 1.17.1.4). Catalysed by xanthine dehydrogenase/oxidase: 139442092, 139442456, 139442867, 139466749, 139466752, 139468006. Alternatively: Xanthine + H2O + Oxygen <=> Urate + Hydrogen peroxide (R02107, EC 1.17.3.2). Catalysed by xanthine dehydrogenase/oxidase: 139442092, 139442456, 139442867, 139466749, 139466752, 139468006.

De novo pyrimidine biosynthesis, glutamine (+ PRPP) => UMP (module M00051, partly present)
(1) L-Glutamine <=> Carbamoyl phosphate. 2 ATP + L-Glutamine + HCO3- + H2O <=> 2 ADP + Orthophosphate + L-Glutamate + Carbamoyl phosphate (R00575, EC 6.3.5.5). Catalysed by carbamoyl-phosphate synthase / aspartate carbamoyltransferase / dihydroorotase: 139480512.
(2) Carbamoyl phosphate <=> N-Carbamoyl-L-aspartate. Carbamoyl phosphate + L-Aspartate <=> Orthophosphate + N-Carbamoyl-L-aspartate (R01397, EC 2.1.3.2). Catalysed by carbamoyl-phosphate synthase / aspartate carbamoyltransferase / dihydroorotase: 139480512.
(3) N-Carbamoyl-L-aspartate <=> (S)-Dihydroorotate. (S)-Dihydroorotate + H2O <=> N-Carbamoyl-L-aspartate (R01993, EC 3.5.2.3). Catalysed by carbamoyl-phosphate synthase / aspartate carbamoyltransferase / dihydroorotase: 139480512.
(4) (S)-Dihydroorotate <=> Orotate. (S)-Dihydroorotate + Quinone <=> Orotate + Hydroquinone (R01868, EC 1.3.5.2). Catalysed by dihydroorotate dehydrogenase: 139454210.
(5) Orotate + 5-Phospho-alpha-D-ribose 1-diphosphate <=> Orotidine 5'-phosphate. Orotidine 5'-phosphate + Diphosphate <=> Orotate + 5-Phospho-alpha-D-ribose 1-diphosphate (R01870, EC 2.4.2.10). Catalysed by uridine monophosphate synthetase: 139462570.
(6) Orotidine 5'-phosphate <=> UMP. Orotidine 5'-phosphate <=> UMP + CO2 (R00965, EC 4.1.1.23). Catalysed by uridine monophosphate synthetase: 139462570.

beta-Oxidation, peroxisome, VLCFA (module M00861, partly present)
(1) (6Z,9Z,12Z,15Z,18Z,21Z)-Tetracosahexaenoyl-CoA => (2E,6Z,9Z,12Z,15Z,18Z,21Z)-Tetracosaheptaenoyl-CoA. Reaction R07934.
(2) (2E,6Z,9Z,12Z,15Z,18Z,21Z)-Tetracosaheptaenoyl-CoA => (3R,6Z,9Z,12Z,15Z,18Z,21Z)-3-Hydroxytetracosahexaenoyl-CoA. (3R,6Z,9Z,12Z,15Z,18Z,21Z)-3-Hydroxytetracosahexaenoyl-CoA <=> (2E,6Z,9Z,12Z,15Z,18Z,21Z)-Tetracosaheptaenoyl-CoA + H2O (R07935, EC 4.2.1.119). Catalysed by (3R)-3-hydroxyacyl-CoA dehydrogenase / 3a,7a,12a-trihydroxy-5b-cholest-24-enoyl-CoA hydratase / enoyl-CoA hydratase 2: 139469133.
(3) (3R,6Z,9Z,12Z,15Z,18Z,21Z)-3-Hydroxytetracosahexaenoyl-CoA => (6Z,9Z,12Z,15Z,18Z,21Z)-3-Oxotetracosahexaenoyl-CoA. (3R,6Z,9Z,12Z,15Z,18Z,21Z)-3-Hydroxytetracosahexaenoyl-CoA + NAD+ <=> (6Z,9Z,12Z,15Z,18Z,21Z)-3-Oxotetracosahexaenoyl-CoA + NADH + H+ (R07936, EC 1.1.1.-). Catalysed by (3R)-3-hydroxyacyl-CoA dehydrogenase / 3a,7a,12a-trihydroxy-5b-cholest-24-enoyl-CoA hydratase / enoyl-CoA hydratase 2: 139469133.
(4) (6Z,9Z,12Z,15Z,18Z,21Z)-3-Oxotetracosahexaenoyl-CoA => (4Z,7Z,10Z,13Z,16Z,19Z)-Docosahexaenoyl-CoA. (4Z,7Z,10Z,13Z,16Z,19Z)-Docosahexaenoyl-CoA + Acetyl-CoA <=> CoA + (6Z,9Z,12Z,15Z,18Z,21Z)-3-Oxotetracosahexaenoyl-CoA (R07937, EC 2.3.1.16). Catalysed by acetyl-CoA acyltransferase 1: 139470008.
(5) New starting compound: (6Z,9Z,12Z,15Z,18Z)-Tetracosapentaenoyl-CoA => (2E,6Z,9Z,12Z,15Z,18Z)-Tetracosahexaenoyl-CoA. Reaction R07950.
(6) (2E,6Z,9Z,12Z,15Z,18Z)-Tetracosahexaenoyl-CoA => (3R,6Z,9Z,12Z,15Z,18Z)-3-Hydroxytetracosapentaenoyl-CoA. (3R,6Z,9Z,12Z,15Z,18Z)-3-Hydroxytetracosapentaenoyl-CoA <=> (2E,6Z,9Z,12Z,15Z,18Z)-Tetracosahexaenoyl-CoA + H2O (R07951, EC 4.2.1.119). Catalysed by (3R)-3-hydroxyacyl-CoA dehydrogenase / 3a,7a,12a-trihydroxy-5b-cholest-24-enoyl-CoA hydratase / enoyl-CoA hydratase 2: 139469133.
(7) (3R,6Z,9Z,12Z,15Z,18Z)-3-Hydroxytetracosapentaenoyl-CoA => (6Z,9Z,12Z,15Z,18Z)-3-Oxotetracosapentaenoyl-CoA. (3R,6Z,9Z,12Z,15Z,18Z)-3-Hydroxytetracosapentaenoyl-CoA + NAD+ <=> (6Z,9Z,12Z,15Z,18Z)-3-Oxotetracosapentaenoyl-CoA + NADH + H+ (R07952, EC 1.1.1.-). Catalysed by (3R)-3-hydroxyacyl-CoA dehydrogenase / 3a,7a,12a-trihydroxy-5b-cholest-24-enoyl-CoA hydratase / enoyl-CoA hydratase 2: 139469133.
(8) (6Z,9Z,12Z,15Z,18Z)-3-Oxotetracosapentaenoyl-CoA => (4Z,7Z,10Z,13Z,16Z)-Docosapentaenoyl-CoA. (4Z,7Z,10Z,13Z,16Z)-Docosapentaenoyl-CoA + Acetyl-CoA <=> CoA + (6Z,9Z,12Z,15Z,18Z)-3-Oxotetracosapentaenoyl-CoA (R07953, EC 2.3.1.16). Catalysed by acetyl-CoA acyltransferase 1: 139470008.

Tyrosine degradation, tyrosine => homogentisate (module M00044, partly present)
(1) L-Tyrosine <=> 3-(4-Hydroxyphenyl)pyruvate. L-Tyrosine + 2-Oxoglutarate <=> 3-(4-Hydroxyphenyl)pyruvate + L-Glutamate (R00734, EC 2.6.1.1, 2.6.1.5). Catalysed by tyrosine aminotransferase: 139453973; aspartate aminotransferase, cytoplasmic: 139452348; aspartate aminotransferase, mitochondrial: 139454323. Alternatively: L-Tyrosine + H2O + Oxygen <=> 3-(4-Hydroxyphenyl)pyruvate + Ammonia + Hydrogen peroxide (R00729, EC 1.4.3.2). Catalysed by L-amino-acid oxidase: 139468855.
(2) 3-(4-Hydroxyphenyl)pyruvate <=> Homogentisate. Reaction R02521.
(3) Homogentisate <=> 4-Maleylacetoacetate. Homogentisate + Oxygen <=> 4-Maleylacetoacetate (R02519, EC 1.13.11.5). Catalysed by homogentisate 1,2-dioxygenase: 139473922.
(4) 4-Maleylacetoacetate <=> 4-Fumarylacetoacetate (R03181, EC 5.2.1.2). Catalysed by maleylacetoacetate isomerase: 139442429.
(5) 4-Fumarylacetoacetate <=> Acetoacetate + Fumarate. Acetoacetate + Fumarate <=> 4-Fumarylacetoacetate + H2O (R01364, EC 3.7.1.2). Catalysed by fumarylacetoacetase: 139474860.

NAD biosynthesis, aspartate => quinolinate => NAD (module M00115, partly present)
(1) L-Aspartate <=> Iminoaspartate. L-Aspartate + NAD+ <=> Iminoaspartate + NADH + H+ (R07410, EC 1.4.1.21). Catalysed by aspartate dehydrogenase: 139472437. Alternatively: L-Aspartate + NADP+ <=> Iminoaspartate + NADPH + H+ (R07407, EC 1.4.1.21). Catalysed by aspartate dehydrogenase: 139472437.
(2) Iminoaspartate <=> Quinolinate. Reaction R04292.
(3) Quinolinate <=> Nicotinate D-ribonucleotide. Reaction R03348 (139455673), as in step 7 of module M00912.
(4) Nicotinate D-ribonucleotide <=> Deamino-NAD+. Reaction R03005 (139452105), as in step 8 of module M00912.
(5) Deamino-NAD+ <=> NAD+. Reaction R00257 (139474611), as in step 9 of module M00912.

Malonate semialdehyde pathway, propanoyl-CoA => acetyl-CoA (module M00013, partly present)
(1) Propanoyl-CoA <=> Propenoyl-CoA. Electron-transferring flavoprotein + Propanoyl-CoA <=> Reduced electron-transferring flavoprotein + Propenoyl-CoA (R04432, EC 1.3.8.1). Catalysed by butyryl-CoA dehydrogenase: 139455689.
(2) Propenoyl-CoA <=> 3-Hydroxypropionyl-CoA. 3-Hydroxypropionyl-CoA <=> Propenoyl-CoA + H2O (R03045, EC 4.2.1.17). Catalysed by enoyl-CoA hydratase: 139469208; enoyl-CoA hydratase / 3-hydroxyacyl-CoA dehydrogenase / 3,2-trans-enoyl-CoA isomerase: 139464422; enoyl-CoA hydratase / long-chain 3-hydroxyacyl-CoA dehydrogenase: 139478771.
(3) 3-Hydroxypropionyl-CoA <=> 3-Hydroxypropanoate. 3-Hydroxypropanoate + CoA <=> 3-Hydroxypropionyl-CoA + H2O (R03158, EC 3.1.2.4). Catalysed by 3-hydroxyisobutyryl-CoA hydrolase: 139465787.
(4) 3-Hydroxypropanoate <=> 3-Oxopropanoate. Reaction R01608.
(5) 3-Oxopropanoate <=> Acetyl-CoA. 3-Oxopropanoate + CoA + NAD+ <=> Acetyl-CoA + CO2 + NADH + H+ (R00705, EC 1.2.1.18, 1.2.1.27). Catalysed by malonate-semialdehyde dehydrogenase (acetylating) / methylmalonate-semialdehyde dehydrogenase: 139442696. Alternatively: 3-Oxopropanoate + CoA + NADP+ <=> Acetyl-CoA + CO2 + NADPH + H+ (R00706, EC 1.2.1.18). Catalysed by malonate-semialdehyde dehydrogenase (acetylating) / methylmalonate-semialdehyde dehydrogenase: 139442696.

N-glycan biosynthesis, complex type (module M00075, partly present)
(1) (GlcNAc)3 (Man)5 (Asn)1 <=> (GlcNAc)3 (Man)3 (Asn)1. Reaction R05984.
(2) (GlcNAc)3 (Man)3 (Asn)1 <=> (GlcNAc)4 (Man)3 (Asn)1. UDP-N-acetyl-D-glucosamine + G00014 <=> UDP + G00015 (R05985, EC 2.4.1.143). Catalysed by alpha-1,6-mannosyl-glycoprotein beta-1,2-N-acetylglucosaminyltransferase: 139446283, 139452613.
(3) (GlcNAc)4 (Man)3 (Asn)1 <=> (GlcNAc)5 (Man)3 (Asn)1. Reaction R05986.
(4) From the product of step 2: (GlcNAc)4 (Man)3 (Asn)1 <=> (GlcNAc)5 (Man)3 (Asn)1. UDP-N-acetyl-D-glucosamine + G00015 <=> UDP + G00020 (R05987, EC 2.4.1.145). Catalysed by alpha-1,3-mannosylglycoprotein beta-1,4-N-acetylglucosaminyltransferase A/B: 139450635.
(5) (GlcNAc)5 (Man)3 (Asn)1 <=> (GlcNAc)6 (Man)3 (Asn)1. UDP-N-acetyl-D-glucosamine + G00020 <=> UDP + G00021 (R05991, EC 2.4.1.155). Catalysed by alpha-1,3(6)-mannosylglycoprotein beta-1,6-N-acetyl-glucosaminyltransferase: 139463752.
(6) (GlcNAc)6 (Man)3 (Asn)1 <=> (GlcNAc)7 (Man)3 (Asn)1. Reaction R05992.
(7) From the product of step 2: (GlcNAc)4 (Man)3 (Asn)1 <=> Core fucose. GDP-L-fucose + G00015 <=> GDP + Core fucose (R05988, EC 2.4.1.68). Catalysed by glycoprotein 6-alpha-L-fucosyltransferase: 139443905.
(8) Core fucose <=> (Gal)2 (GlcNAc)4 (LFuc)1 (Man)3 (Asn)1. 2 UDP-D-galactose + Core fucose <=> 2 UDP + G00017 (R05989, EC 2.4.1.38). Catalysed by beta-1,4-galactosyltransferase 3: 139475869.
(9) (Gal)2 (GlcNAc)4 (LFuc)1 (Man)3 (Asn)1 <=> DS 3. Reaction R05990.

Heme biosynthesis, bacteria, glutamyl-tRNA => coproporphyrin III => heme (module M00926, partly present)
(1) L-Glutamyl-tRNA(Glu) <=> (S)-4-Amino-5-oxopentanoate. Reaction R04109.
(2) (S)-4-Amino-5-oxopentanoate <=> 5-Aminolevulinate. Reaction R02272.
(3) 5-Aminolevulinate <=> Porphobilinogen. Reaction R00036 (139459910), as in step 2 of module M00868.
(4) Porphobilinogen <=> Hydroxymethylbilane. Reaction R00084.
(5) Hydroxymethylbilane <=> Uroporphyrinogen III. Reaction R03165 (139452886), as in step 4 of module M00868.
(6) Uroporphyrinogen III <=> Coproporphyrinogen III. Reaction R03197 (139479958), as in step 5 of module M00868.
(7) Coproporphyrinogen III <=> Coproporphyrin III. Coproporphyrinogen III + 3 Oxygen <=> Coproporphyrin III + 3 Hydrogen peroxide (R04178, EC 1.3.3.15). Catalysed by protoporphyrinogen/coproporphyrinogen III oxidase: 139449084.
(8) Coproporphyrin III <=> Fe-coproporphyrin III. Fe-coproporphyrin III + 2 H+ <=> Coproporphyrin III + Fe2+ (R11329, EC 4.99.1.9). Catalysed by protoporphyrin/coproporphyrin ferrochelatase: 139461223.
(9) Fe-coproporphyrin III <=> Heme. Reaction R11522.

Ascorbate biosynthesis, animals, glucose-1P => ascorbate (module M00129, partly present)
(1) D-Glucose 1-phosphate <=> UDP-glucose. Reaction R00289 (139442323), as in step 3 of module M00549.
(2) UDP-glucose <=> UDP-glucuronate. UDP-glucose + H2O + 2 NAD+ <=> UDP-glucuronate + 2 NADH + 2 H+ (R00286, EC 1.1.1.22). Catalysed by UDPglucose 6-dehydrogenase: 139450489.
(3) UDP-glucuronate <=> beta-D-Glucuronoside. Reaction R01383.
(4) beta-D-Glucuronoside <=> D-Glucuronate. H2O + beta-D-Glucuronoside <=> D-Glucuronate + Alcohol (R01478, EC 3.2.1.31). Catalysed by beta-glucuronidase: 139472255.
(5) D-Glucuronate <=> L-Gulonate. Reaction R01481.
(6) L-Gulonate <=> L-Gulono-1,4-lactone. Reaction R02933.
(7) L-Gulono-1,4-lactone => Ascorbate. L-Gulono-1,4-lactone + Oxygen <=> L-xylo-Hexulonolactone + Hydrogen peroxide (R03184, EC 1.1.3.8). Catalysed by L-gulonolactone oxidase: 139467101. Then: Ascorbate <=> L-xylo-Hexulonolactone (R00647). Non-enzymatic. Alternatively: L-Gulono-1,4-lactone + Oxygen <=> Ascorbate + Hydrogen peroxide (R10053, EC 1.1.3.8). Catalysed by L-gulonolactone oxidase: 139467101.

C1-unit interconversion, eukaryotes (module M00141, partly present)
(1) Tetrahydrofolate <=> 5,10-Methylenetetrahydrofolate. Reaction R00945.
(2) 5,10-Methylenetetrahydrofolate <=> 5,10-Methenyltetrahydrofolate. 5,10-Methylenetetrahydrofolate + NADP+ <=> 5,10-Methenyltetrahydrofolate + NADPH (R01220, EC 1.5.1.5). Catalysed by methylenetetrahydrofolate dehydrogenase (NADP+) / methenyltetrahydrofolate cyclohydrolase / formyltetrahydrofolate synthetase: 139441963. Alternatively: 5,10-Methylenetetrahydrofolate + NAD+ <=> 5,10-Methenyltetrahydrofolate + NADH (R01218, EC 1.5.1.15). Catalysed by methylenetetrahydrofolate dehydrogenase(NAD+) / 5,10-methenyltetrahydrofolate cyclohydrolase: 139469444.
(3) 5,10-Methenyltetrahydrofolate <=> 10-Formyltetrahydrofolate. 5,10-Methenyltetrahydrofolate + H2O <=> 10-Formyltetrahydrofolate + H+ (R01655, EC 3.5.4.9). Catalysed by methylenetetrahydrofolate dehydrogenase (NADP+) / methenyltetrahydrofolate cyclohydrolase / formyltetrahydrofolate synthetase: 139441963; methylenetetrahydrofolate dehydrogenase(NAD+) / 5,10-methenyltetrahydrofolate cyclohydrolase: 139469444.
(4) 10-Formyltetrahydrofolate <=> Tetrahydrofolate. Tetrahydrofolate + Formate + ATP <=> ADP + Orthophosphate + 10-Formyltetrahydrofolate (R00943, EC 6.3.4.3). Catalysed by methylenetetrahydrofolate dehydrogenase (NADP+) / methenyltetrahydrofolate cyclohydrolase / formyltetrahydrofolate synthetase: 139441963.

Lipoic acid biosynthesis, plants and bacteria, octanoyl-ACP => dihydrolipoyl-E2/H (module M00881, partly present)
(1) Octanoyl-[acp] <=> [Lipoyl-carrier protein E2]-N6-octanoyl-L-lysine. Octanoyl-[acp] + Lipoyl-carrier protein E2 <=> [Lipoyl-carrier protein E2]-N6-octanoyl-L-lysine + Acyl-carrier protein (R12427, EC 2.3.1.181). Catalysed by lipoyltransferase 1: 139461781.
(2) [Lipoyl-carrier protein E2]-N6-octanoyl-L-lysine <=> Enzyme N6-(dihydrolipoyl)lysine. [Lipoyl-carrier protein E2]-N6-octanoyl-L-lysine + [Fe-S] cluster scaffold protein carrying a [4Fe-4S]2+ cluster + 2 S-Adenosyl-L-methionine + 2 Reduced [2Fe-2S] ferredoxin + 8 H+ <=> Enzyme N6-(dihydrolipoyl)lysine + [Fe-S] cluster scaffold protein + 2 Hydrogen sulfide + 4 Fe2+ + 2 L-Methionine + 2 5'-Deoxyadenosine + 2 Oxidized [2Fe-2S] ferredoxin (R12423, EC 2.8.1.8). Catalysed by lipoyl synthase: 139461952.
(3) From the substrate of step 1: Octanoyl-[acp] <=> [Glycine cleavage system H]-N6-octanoyl-L-lysine. Reaction R12428 (139447449), as in step 1 of module M00883.
(4) [Glycine cleavage system H]-N6-octanoyl-L-lysine <=> Dihydrolipoylprotein. Reaction R12424 (139461952), as in step 2 of module M00883.

Guanine ribonucleotide degradation, GMP => Urate (module M00959, partly present)
(1) GMP <=> Guanosine. GMP + H2O <=> Guanosine + Orthophosphate (R01227, EC 3.1.3.5). Catalysed by 5'-nucleotidase: 139454355, 139468619; 5'-nucleotidase: 139473613.
(2) Guanosine <=> Guanine. Reaction R02147.
(3) Guanine <=> Xanthine. Guanine + H2O <=> Xanthine + Ammonia (R01676, EC 3.5.4.3). Catalysed by guanine deaminase: 139448169.
(4) Xanthine <=> Urate. Reaction R02103 (139442092, 139442456, 139442867, 139466749, 139466752, 139468006), as in step 7 of module M00958. Alternatively: Reaction R02107 (139442092, 139442456, 139442867, 139466749, 139466752, 139468006), as in step 7 of module M00958.

C19-Steroid hormone biosynthesis (androgen backdoor pathway), pregnenolone => androsterone => dihydrotestosterone (module M00977, partly present)
(1) Pregnenolone <=> 17alpha-Hydroxypregnenolone. Reaction R03783 (139480494), as in step 1 of module M00976.
(2) 17alpha-Hydroxypregnenolone <=> 17alpha-Hydroxyprogesterone. 17alpha-Hydroxypregnenolone + NAD+ <=> 17alpha-Hydroxyprogesterone + NADH + H+ (R03327, EC 1.1.1.145, 5.3.3.1). Catalysed by 3beta-hydroxy-Delta5-steroid dehydrogenase / steroid Delta-isomerase: 139455224, 139472363.
(3) 17alpha-Hydroxyprogesterone <=> 5alpha-Pregnan-17alpha-ol-3,20-dione. 5alpha-Pregnan-17alpha-ol-3,20-dione + NADP+ <=> 17alpha-Hydroxyprogesterone + NADPH + H+ (R13215, EC 1.3.1.22). Catalysed by 3-oxo-5-alpha-steroid 4-dehydrogenase 1: 139443030.
(4) 5alpha-Pregnan-17alpha-ol-3,20-dione <=> 5alpha-Pregnane-3alpha,17alpha-diol-20-one. Reaction R13216 or R13217.
(5) 5alpha-Pregnane-3alpha,17alpha-diol-20-one <=> Androsterone. 5alpha-Pregnane-3alpha,17alpha-diol-20-one + [Reduced NADPH---hemoprotein reductase] + Oxygen <=> Androsterone + Acetate + [Oxidized NADPH---hemoprotein reductase] + H2O (R13218, EC 1.14.14.32). Catalysed by steroid 17alpha-monooxygenase / 17alpha-hydroxyprogesterone deacetylase: 139480494.
(6) Androsterone <=> Androstan-3alpha,17beta-diol. Reaction R13039 or R13219.
(7) Androstan-3alpha,17beta-diol <=> Dihydrotestosterone. Reaction R04330 or R08963.

Inositol phosphate metabolism, Ins(1,3,4,5)P4 => Ins(1,3,4)P3 => myo-inositol (module M00131, partly present)
(1) 1D-myo-Inositol 1,3,4,5-tetrakisphosphate <=> 1D-myo-Inositol 1,3,4-trisphosphate. 1D-myo-Inositol 1,3,4,5-tetrakisphosphate + H2O <=> 1D-myo-Inositol 1,3,4-trisphosphate + Orthophosphate (R03430, EC 3.1.3.56). Catalysed by inositol polyphosphate 5-phosphatase INPP5A: 139452952; inositol polyphosphate 5-phosphatase INPP5J/K: 139456439.
(2) 1D-myo-Inositol 1,3,4-trisphosphate <=> D-myo-Inositol 3,4-bisphosphate. 1D-myo-Inositol 1,3,4-trisphosphate + H2O <=> D-myo-Inositol 3,4-bisphosphate + Orthophosphate (R03427, EC 3.1.3.57). Catalysed by inositol polyphosphate 1-phosphatase: 139464871.
(3) D-myo-Inositol 3,4-bisphosphate <=> 1D-myo-Inositol 3-phosphate. D-myo-Inositol 3,4-bisphosphate + H2O <=> 1D-myo-Inositol 3-phosphate + Orthophosphate (R04372, EC 3.1.3.66). Catalysed by inositol polyphosphate-4-phosphatase: 139449642.
(4) 1D-myo-Inositol 3-phosphate <=> myo-Inositol. Reaction R01187.

O-glycan biosynthesis, mucin type core (module M00056, partly present)
(1) [Protein]-L-serine + UDP-N-acetyl-D-galactosamine <=> Tn antigen. Reaction R05907.
(2) Tn antigen <=> Thomsen-Friedenreich antigen. UDP-D-galactose + Tn antigen <=> UDP + Thomsen-Friedenreich antigen (R05908, EC 2.4.1.122). Catalysed by glycoprotein-N-acetylgalactosamine 3-beta-galactosyltransferase: 139459642, 139463899, 139465022, 139469024, 139470190, 139470458.
(3) Thomsen-Friedenreich antigen <=> (Gal)1 (GalNAc)1 (GlcNAc)1 (Ser/Thr)1. UDP-N-acetyl-D-glucosamine + Thomsen-Friedenreich antigen <=> UDP + G00025 (R05912, EC 2.4.1.102). Catalysed by beta-1,3-galactosyl-O-glycosyl-glycoprotein beta-1,6-N-acetylglucosaminyltransferase: 139450138, 139467882; beta-1,6-N-acetylglucosaminyltransferase 4: 139457622.
(4) From the product of step 1: Tn antigen <=> (GalNAc)1 (GlcNAc)1 (Ser/Thr)1. Reaction R05909.
(5) (GalNAc)1 (GlcNAc)1 (Ser/Thr)1 <=> (GalNAc)1 (GlcNAc)2 (Ser/Thr)1. Reaction R05915.
(6) From the product of step 1: Tn antigen <=> (GalNAc)1 (GlcNAc)1 (Ser/Thr)1. UDP-N-acetyl-D-glucosamine + Tn antigen <=> UDP + G00031 (R05910, EC 2.4.1.102). Catalysed by beta-1,3-galactosyl-O-glycosyl-glycoprotein beta-1,6-N-acetylglucosaminyltransferase: 139450138, 139467882.

Molybdenum cofactor biosynthesis, GTP => molybdenum cofactor (module M00880, partly present)
(1) GTP <=> (8S)-3',8-Cyclo-7,8-dihydroguanosine 5'-triphosphate. GTP + S-Adenosyl-L-methionine + Reduced acceptor <=> (8S)-3',8-Cyclo-7,8-dihydroguanosine 5'-triphosphate + 5'-Deoxyadenosine + L-Methionine + Acceptor (R09394, EC 4.1.99.22). Catalysed by GTP 3',8-cyclase / cyclic pyranopterin monophosphate synthase: 139442838.
(2) (8S)-3',8-Cyclo-7,8-dihydroguanosine 5'-triphosphate <=> Precursor Z. (8S)-3',8-Cyclo-7,8-dihydroguanosine 5'-triphosphate + H2O <=> Precursor Z + Diphosphate (R11372, EC 4.6.1.17). Catalysed by GTP 3',8-cyclase / cyclic pyranopterin monophosphate synthase: 139442838.
(3) Precursor Z <=> Molybdopterin. Precursor Z + 2 Thiocarboxy-[sulfur-carrier protein] <=> Molybdopterin + 2 Sulfur-carrier protein (R09395, EC 2.8.1.12). Catalysed by molybdopterin synthase catalytic subunit: 139479295.
(4) Molybdopterin <=> Adenylated molybdopterin. Reaction R09726.
(5) Adenylated molybdopterin <=> Molybdoenzyme molybdenum cofactor. Reaction R09735.

C21-Steroid hormone biosynthesis, progesterone => cortisol/cortisone (module M00109, partly present)
(1) Progesterone <=> 17alpha-Hydroxyprogesterone. Progesterone + [Reduced NADPH---hemoprotein reductase] + Oxygen <=> 17alpha-Hydroxyprogesterone + [Oxidized NADPH---hemoprotein reductase] + H2O (R02211, EC 1.14.14.19). Catalysed by steroid 17alpha-monooxygenase / 17alpha-hydroxyprogesterone deacetylase: 139480494.
(2) 17alpha-Hydroxyprogesterone <=> 11-Deoxycortisol. Reaction R03326.
(3) 11-Deoxycortisol <=> Cortisol. Reaction R02843.
(4) Cortisol <=> Cortisone. Cortisol + NADP+ <=> Cortisone + NADPH + H+ (R02836, EC 1.1.1.146). Catalysed by corticosteroid 11-beta-dehydrogenase isozyme 1: 139461030.

Serine biosynthesis, glycerate-3P => serine (module M00020, partly present)
(1) 3-Phospho-D-glycerate <=> 3-Phosphonooxypyruvate. 3-Phospho-D-glycerate + NAD+ <=> 3-Phosphonooxypyruvate + NADH + H+ (R01513, EC 1.1.1.95). Catalysed by D-3-phosphoglycerate dehydrogenase / 2-oxoglutarate reductase: 139470306.
(2) 3-Phosphonooxypyruvate <=> O-Phospho-L-serine. O-Phospho-L-serine + 2-Oxoglutarate <=> 3-Phosphonooxypyruvate + L-Glutamate (R04173, EC 2.6.1.52). Catalysed by phosphoserine aminotransferase: 139460846.
(3) O-Phospho-L-serine <=> L-Serine. Reaction R00582.

GABA (gamma-Aminobutyrate) shunt (module M00027, partly present)
(1) L-Glutamate <=> 4-Aminobutanoate. L-Glutamate <=> 4-Aminobutanoate + CO2 (R00261, EC 4.1.1.15). Catalysed by glutamate decarboxylase: 139463813.
(2) 4-Aminobutanoate <=> Succinate semialdehyde. 4-Aminobutanoate + 2-Oxoglutarate <=> Succinate semialdehyde + L-Glutamate (R01648, EC 2.6.1.19). Catalysed by 4-aminobutyrate aminotransferase / (S)-3-amino-2-methylpropionate transaminase: 139469094.
(3) Succinate semialdehyde <=> Succinate. Reaction R00713 or R00714.

Sulfoglycolipids biosynthesis, ceramide/1-alkyl-2-acylglycerol => sulfatide/seminolipid (module M00067, partly present)
(1) N-Acylsphingosine <=> Galactosylceramide. Reaction R01500.
(2) Galactosylceramide <=> Sulfatide. 3'-Phosphoadenylyl sulfate + Galactosylceramide <=> Adenosine 3',5'-bisphosphate + Sulfatide (R04017, EC 2.8.2.11). Catalysed by galactosylceramide sulfotransferase: 139467060.
(3) New starting compound: 1-Alkyl-2-acylglycerol <=> Galactosyl-1-alkyl-2-acylglycerol. Reaction R10804.
(4) Galactosyl-1-alkyl-2-acylglycerol <=> Seminolipid. 3'-Phosphoadenylyl sulfate + Galactosyl-1-alkyl-2-acylglycerol <=> Adenosine 3',5'-bisphosphate + Seminolipid (R10805, EC 2.8.2.11). Catalysed by galactosylceramide sulfotransferase: 139467060.

Phosphatidylethanolamine (PE) biosynthesis, PA => PS => PE (module M00093, partly present)
(1) Phosphatidate <=> CDP-diacylglycerol. CTP + Phosphatidate <=> Diphosphate + CDP-diacylglycerol (R01799, EC 2.7.7.41). Catalysed by phosphatidate cytidylyltransferase: 139467938.
(2) CDP-diacylglycerol <=> Phosphatidylserine. Reaction R01800.
(3) Phosphatidylserine <=> Phosphatidylethanolamine. Phosphatidylserine <=> Phosphatidylethanolamine + CO2 (R02055, EC 4.1.1.65). Catalysed by phosphatidylserine decarboxylase: 139472359.

Xanthophyll cycle (module M01046, partly present)
(1) Violaxanthin <=> Antheraxanthin. Violaxanthin + Ascorbate <=> Antheraxanthin + Dehydroascorbate + H2O (R07178, EC 1.23.5.1). Catalysed by violaxanthin de-epoxidase: 139443880.
(2) Antheraxanthin <=> Zeaxanthin. Antheraxanthin + Ascorbate <=> Zeaxanthin + Dehydroascorbate + H2O (R07179, EC 1.23.5.1). Catalysed by violaxanthin de-epoxidase: 139443880.
(3) Zeaxanthin <=> Antheraxanthin. Reaction R06946.
(4) Antheraxanthin <=> Violaxanthin. Reaction R06947.

Further reactions
  Cholesterol <=> 7alpha-Hydroxycholesterol. Cholesterol + Oxygen + [Reduced NADPH---hemoprotein reductase] <=> 7alpha-Hydroxycholesterol + [Oxidized NADPH---hemoprotein reductase] + H2O (R01463, EC 1.14.14.23). Catalysed by cholesterol 7alpha-monooxygenase: 139444972.
  (25R)-3alpha,7alpha,12alpha-Trihydroxy-5beta-cholestan-26-oyl-CoA <=> (25S)-3alpha,7alpha,12alpha-Trihydroxy-5beta-cholestan-26-oyl-CoA (R08734, EC 5.1.99.4). Catalysed by alpha-methylacyl-CoA racemase: 139458685.
  (24E)-3alpha,7alpha,12alpha-Trihydroxy-5beta-cholest-24-enoyl-CoA <=> (24R,25R)-3alpha,7alpha,12alpha,24-Tetrahydroxy-5beta-cholestanoyl-CoA. (24R,25R)-3alpha,7alpha,12alpha,24-Tetrahydroxy-5beta-cholestanoyl-CoA <=> (24E)-3alpha,7alpha,12alpha-Trihydroxy-5beta-cholest-24-enoyl-CoA + H2O (R04813, EC 4.2.1.107). Catalysed by (3R)-3-hydroxyacyl-CoA dehydrogenase / 3a,7a,12a-trihydroxy-5b-cholest-24-enoyl-CoA hydratase / enoyl-CoA hydratase 2: 139469133.
  (24R,25R)-3alpha,7alpha,12alpha,24-Tetrahydroxy-5beta-cholestanoyl-CoA <=> 3alpha,7alpha,12alpha-Trihydroxy-5beta-24-oxocholestanoyl-CoA. (24R,25R)-3alpha,7alpha,12alpha,24-Tetrahydroxy-5beta-cholestanoyl-CoA + NAD+ <=> 3alpha,7alpha,12alpha-Trihydroxy-5beta-24-oxocholestanoyl-CoA + NADH + H+ (R04812, EC 1.1.1.-). Catalysed by (3R)-3-hydroxyacyl-CoA dehydrogenase / 3a,7a,12a-trihydroxy-5b-cholest-24-enoyl-CoA hydratase / enoyl-CoA hydratase 2: 139469133.
  (25R)-3alpha,7alpha-Dihydroxy-5beta-cholestanoyl-CoA <=> (25S)-3alpha,7alpha-Dihydroxy-5beta-cholestanoyl-CoA (R08739, EC 5.1.99.4). Catalysed by alpha-methylacyl-CoA racemase: 139458685.
  (24E)-3alpha,7alpha-Dihydroxy-5beta-cholest-24-enoyl-CoA <=> (24R,25R)-3alpha,7alpha,24-Trihydroxy-5beta-cholestanoyl-CoA. (24E)-3alpha,7alpha-Dihydroxy-5beta-cholest-24-enoyl-CoA + H2O <=> (24R,25R)-3alpha,7alpha,24-Trihydroxy-5beta-cholestanoyl-CoA (R04809, EC 4.2.1.107). Catalysed by (3R)-3-hydroxyacyl-CoA dehydrogenase / 3a,7a,12a-trihydroxy-5b-cholest-24-enoyl-CoA hydratase / enoyl-CoA hydratase 2: 139469133.
  (24R,25R)-3alpha,7alpha,24-Trihydroxy-5beta-cholestanoyl-CoA <=> 3alpha,7alpha-Dihydroxy-5beta-24-oxocholestanoyl-CoA. (24R,25R)-3alpha,7alpha,24-Trihydroxy-5beta-cholestanoyl-CoA + NAD+ <=> 3alpha,7alpha-Dihydroxy-5beta-24-oxocholestanoyl-CoA + NADH + H+ (R04810, EC 1.1.1.-). Catalysed by (3R)-3-hydroxyacyl-CoA dehydrogenase / 3a,7a,12a-trihydroxy-5b-cholest-24-enoyl-CoA hydratase / enoyl-CoA hydratase 2: 139469133.
  Obtusifoliol <=> 4alpha-Methyl-5alpha-ergosta-8,14,24(28)-trien-3beta-ol. Obtusifoliol + 3 [Reduced NADPH---hemoprotein reductase] + 3 Oxygen <=> 4alpha-Methyl-5alpha-ergosta-8,14,24(28)-trien-3beta-ol + Formate + 3 [Oxidized NADPH---hemoprotein reductase] + 4 H2O (R05731, EC 1.14.14.154). Catalysed by sterol 14alpha-demethylase: 139464320.
  4alpha-Methylfecosterol <=> 24-Methylenelophenol (R07484, EC 5.3.3.5). Catalysed by cholestenol Delta-isomerase: 139445216.
  Delta7-Avenasterol <=> 5-Dehydroavenasterol. Delta7-Avenasterol + 2 Ferrocytochrome b5 + Oxygen + 2 H+ <=> 5-Dehydroavenasterol + 2 Ferricytochrome b5 + 2 H2O (R07486, EC 1.14.19.20). Catalysed by Delta7-sterol 5-desaturase: 139457578.
  5-Dehydroavenasterol <=> Isofucosterol (R07487, EC 1.3.1.21). Catalysed by 7-dehydrocholesterol reductase: 139478801.
  Isofucosterol <=> beta-Sitosterol. Isofucosterol + NADPH + H+ <=> beta-Sitosterol + NADP+ (R07488, EC 1.3.1.-). Catalysed by Delta24-sterol reductase: 139478619.
